lupulone and humulone biosynthesis in an organism or community that the file does not name
Subsystem of GCA_003086375-draft (mjrimon/Sulfolobus-panGEM), a genome-scale metabolic model of an organism or community that the file does not name. It holds 3 reactions and 1 gene.

- ATP + CoA + Acetate -> H+ + AMP + PPi + Acetyl-CoA in the cytosol. Acetate:CoA ligase (AMP-forming) (EC 6.2.1.1), encoded by PVU70604.1.
- ATP + Acetate -> PPi + Acetyl adenylate in the cytosol. ATP:acetate adenylyltransferase (EC 6.2.1.1), encoded by PVU70604.1.
- CoA + Acetyl adenylate -> H+ + AMP + Acetyl-CoA in the cytosol. acetyl adenylate:CoA acetyltransferase (EC 6.2.1.1), encoded by PVU70604.1.